One subsystem of The Consensus Genome-Scale Metabolic Model of Kluyveromyces marxianus (LabFisUFV/KmarxianusEthanol), a genome-scale metabolic model of Kluyveromyces marxianus: 8 reactions and 12 genes.

- (S)-malate + NAD <=> H+ + NADH + oxaloacetate in the cytoplasm. (S)-malate:NAD+ oxidoreductase (EC 1.1.1.37), encoded by COBRAProtein607 or COBRAProtein608 or COBRAProtein609.
- (S)-malate + NAD <=> H+ + NADH + oxaloacetate in the mitochondrion. (S)-malate:NAD+ oxidoreductase (EC 1.1.1.37), encoded by COBRAProtein607 or COBRAProtein608 or COBRAProtein609.
- CoA + ITP + succinate <=> IDP + phosphate + succinyl-CoA in the mitochondrion. Succinate:CoA ligase (IDP-forming) (EC 6.2.1.4), encoded by COBRAProtein585 and COBRAProtein584.
- (S)-malate <=> fumarate + H2O in the mitochondrion. (S)-malate hydro-lyase (fumarate-forming) (EC 4.2.1.2), encoded by COBRAProtein335.
- succinate + ubiquinone-6 <=> fumarate + ubiquinol-6 in the mitochondrion. Succinate:ubiquinone oxidoreductase (EC 1.3.5.1), encoded by COBRAProtein809 and COBRAProtein808 and COBRAProtein810 and COBRAProtein496.
- 2-oxoglutarate + TDP => 3-carboxy-1-hydroxypropyl-ThPP + CO2 + H+ in the mitochondrion. 2-oxoglutarate[m]+TDP[m]=>3-carboxy-1-hydroxypropyl-ThPP[m]+carbon dioxide[m] (EC 1.2.4.2), encoded by COBRAProtein469.
- 3-carboxy-1-hydroxypropyl-ThPP + enzyme N6-(lipoyl)lysine + 3 H+ => [dihydrolipoyllysine-residue succinyltransferase] S-succinyldihydrolipoyllysine + TDP in the mitochondrion. 3-carboxy-1-hydroxypropyl-ThPP[m]+enzyme N6-(lipoyl)lysine[m]=>[dihydrolipoyllysine-residue succinyltransferase] S-succinyldihydrolipoyllysine[m]+TDP[m] (EC 1.2.4.2), encoded by COBRAProtein469.
- [dihydrolipoyllysine-residue succinyltransferase] S-succinyldihydrolipoyllysine + CoA => enzyme N6-(dihydrolipoyl)lysine + H+ + succinyl-CoA in the mitochondrion. succinyl-CoA:enzyme N6-(dihydrolipoyl)lysine S-succinyltransferase (EC 2.3.1.61), encoded by COBRAProtein470.

Subsystem: Citrate cycle (TCA cycle)